One subsystem of 939_or_mb1_mdr_rdr_dp_mb2_lib_bz_fix (JorgeAEP/JorgeEspejel_MasterThesis), a genome-scale metabolic model of an organism or community that the file does not name: 3 reactions and 4 genes.
The model file names no subsystems; reactions are grouped by the subsystem or pathway that their identifiers have in BiGG, VMH, KEGG or MetaCyc, so a group may be only a fragment of its pathway.

reaction | equation | compartment | EC | gene rule | PMID
Pyruvate carboxylase | ATP + Bicarbonate + Pyruvate -> ADP + H+ + Oxaloacetate + Phosphate | cytosol | 6.4.1.1 | GFFONJ_01420 | -
Pyruvate dehydrogenase (dihydrolipoamide dehydrogenase) reversible | Dihydrolipoamide + Nicotinamide adenine dinucleotide -> H+ + Lipoamide + Nicotinamide adenine dinucleotide - reduced | cytosol | 1.8.1.4 | GFFONJ_02629 or GFFONJ_03435 | -
Oxoglutarate dehydrogenase (lipoamide) | 2-Oxoglutarate + H+ + Lipoamide <-> CO2 + S Succinyldihydrolipoamide | cytosol | 1.2.4.2 | GFFONJ_02623 | -

Subsystem: TCA cycle